SRR22360821_bin.11 (ParkinsonLab/Chicken_microbiome): Entner-Doudoroff pathway III (semi-phosphorylative)
Organism: an organism or community that the file does not name
9 reactions and 1 gene.

1. ATP:pyruvate 2-O-phosphotransferase, EC 2.7.1.40
   H+ + ADP + Phosphoenolpyruvate => ATP + Pyruvate  (cytosol)
   Genes: k141_101738_5037_3634

2. GTP:pyruvate 2-O-phosphotransferase, EC 2.7.1.40
   H+ + Phosphoenolpyruvate + GDP => Pyruvate + GTP  (cytosol)
   Genes: k141_101738_5037_3634

3. CTP:pyruvate 2-O-phosphotransferase, EC 2.7.1.40
   H+ + Phosphoenolpyruvate + CDP => Pyruvate + CTP  (cytosol)
   Genes: k141_101738_5037_3634

4. UTP:pyruvate 2-O-phosphotransferase, EC 2.7.1.40
   H+ + UDP + Phosphoenolpyruvate => Pyruvate + UTP  (cytosol)
   Genes: k141_101738_5037_3634

5. ITP:pyruvate 2-O-phosphotransferase, EC 2.7.1.40
   H+ + Phosphoenolpyruvate + IDP => Pyruvate + ITP  (cytosol)
   Genes: k141_101738_5037_3634

6. dATP:pyruvate 2-O-phosphotransferase, EC 2.7.1.40
   H+ + Phosphoenolpyruvate + dADP => Pyruvate + dATP  (cytosol)
   Genes: k141_101738_5037_3634

7. 2-Phospho-D-glycerate 2,3-phosphomutase, EC 5.4.2.12
   2-Phospho-D-glycerate <=> 3-Phosphoglycerate  (cytosol)

8. dGTP:pyruvate 2-O-phosphotransferase, EC 2.7.1.40
   H+ + Phosphoenolpyruvate + dGDP => Pyruvate + dGTP  (cytosol)
   Genes: k141_101738_5037_3634

9. NTP:pyruvate O2-phosphotransferase, EC 2.7.1.40
   H+ + Phosphoenolpyruvate + NDP => Pyruvate + NTP  (cytosol)
   Genes: k141_101738_5037_3634